SRR9219833.asm1 (Gibbons-Lab/2021_microbiome_course_data): Nucleotide Salvage Pathway
Organism: an organism or community that the file does not name
95 reactions and 43 genes.
The model file names no subsystems; reactions are grouped by the subsystem or pathway that their identifiers have in BiGG, VMH, KEGG or MetaCyc, so a group may be only a fragment of its pathway.

reaction | equation | compartment | EC | gene rule | PMID
3NTD2pp: 3'-nucleotidase (UMP) (periplasm) | 3 UMP + H2O -> Phosphate + Uridine | periplasm | 3.1.3.6 | k141_27_29 | -
3NTD4pp: 3'-nucleotidase (CMP) (periplasm) | 3 CMP + H2O -> Cytidine + Phosphate | periplasm | 3.1.3.6 | k141_27_29 | -
3NTD7pp: 3'-nucleotidase (AMP) (periplasm) | 3 AMP + H2O -> Adenosine + Phosphate | periplasm | 3.1.3.6 | k141_27_29 | -
3NTD9pp: 3'-nucleotidase (GMP) (periplasm) | Guanosine 3 phosphate + H2O -> Guanosine + Phosphate | periplasm | 3.1.3.6 | k141_27_29 | -
ADK1: Adenylate kinase | AMP + ATP <-> 2 ADP | cytosol | 2.7.4.3 | k141_39_381 | -
ADK3: Adentylate kinase (GTP) | AMP + GTP <-> ADP + GDP | cytosol | 2.7.4.10, 2.7.4.4 | k141_16_83 or k141_39_381 | -
ADNCYC: Adenylate cyclase | ATP -> CAMP + Diphosphate | cytosol | 4.6.1.1 | k141_39_411 | -
PDE1: 3',5'-cyclic-nucleotide phosphodiesterase | CAMP + H2O -> AMP + H+ | cytosol | 3.1.4.17, 3.1.4.53 | k141_39_444 | -
ADNK1: Adenosine kinase | Adenosine + ATP -> ADP + AMP + H+ | cytosol | 2.7.1.20, 2.7.1.74 | k141_39_381 | -
AP4AS: Ap4A synthetase | 2 ATP + H+ -> P1,P4-Bis(5'-adenosyl) tetraphosphate + Diphosphate | cytosol | 2.7.7 | k141_39_419 | -
AP4AH: Ap4A hydrolase | P1,P4-Bis(5'-adenosyl) tetraphosphate + H2O -> 2 ADP + 2 H+ | cytosol | 3.6.1.41 | - | -
ATPHs: ATP amine hydrolysis (spontaneous) | ATP + H2O + H+ -> ITP + Ammonium | cytosol | 3.5.4.17, 3.5.4.18 | none (spontaneous) | -
ADK4: Adentylate kinase (ITP) | AMP + ITP <-> ADP + IDP | cytosol | - | k141_39_381 | -
NTPP9: Nucleoside triphosphate pyrophosphorylase (itp) | H2O + ITP -> H+ + IMP + Diphosphate | cytosol | 3.6.1.-, 3.6.1.8, 3.6.1.9 | k141_16_392 or k141_39_260 | -
CSND: Cytosine deaminase | Cytosine + H2O + H+ -> Ammonium + Uracil | cytosol | 3.5.4.1 | k141_16_120 | -
DURADx: Dihydrouracil dehydrogenase (NAD) | 5,6-dihydrouracil + NAD+ <-> H+ + NADH + Uracil | cytosol | 1.3.1.1 | k141_39_68 | -
DURIPP: Deoxyuridine phosphorylase | Deoxyuridine + Phosphate <-> 2-Deoxy-D-ribose 1-phosphate + Uracil | cytosol | 2.4.2.1, 2.4.2.2, 2.4.2.3, 2.4.2.4 | - | -
PUNP4: Purine-nucleoside phosphorylase (Deoxyguanosine) | Deoxyguanosine + Phosphate <-> 2-Deoxy-D-ribose 1-phosphate + Guanine | cytosol | 2.4.2.1, 2.4.2.4 | - | -
PUNP6: Purine-nucleoside phosphorylase (Deoxyinosine) | Deoxyinosine + Phosphate <-> 2-Deoxy-D-ribose 1-phosphate + Hypoxanthine | cytosol | 2.4.2.1, 2.4.2.4 | - | -
TMDPP: Thymidine phosphorylase | Phosphate + Thymidine <-> 2-Deoxy-D-ribose 1-phosphate + Thymine | cytosol | 2.4.2.2, 2.4.2.4 | - | -
HXPRT: Hypoxanthine phosphoribosyltransferase (Hypoxanthine) | Hypoxanthine + 5-Phospho-alpha-D-ribose 1-diphosphate -> IMP + Diphosphate | cytosol | 2.4.2.8 | k141_39_451 | -
PUNP5: Purine-nucleoside phosphorylase (Inosine) | Inosine + Phosphate <-> Hypoxanthine + Alpha-D-Ribose 1-phosphate | cytosol | 2.4.2.1, 2.4.2.15 | - | -
PUNP1: Purine-nucleoside phosphorylase (Adenosine) | Adenosine + Phosphate <-> Adenine + Alpha-D-Ribose 1-phosphate | cytosol | 2.4.2.1 | k141_39_308 | -
ADPT: Adenine phosphoribosyltransferase | Adenine + 5-Phospho-alpha-D-ribose 1-diphosphate -> AMP + Diphosphate | cytosol | 2.4.2.7, 2.4.2.8 | k141_16_445 or k141_39_451 | -
PUNP7: Purine-nucleoside phosphorylase (Xanthosine) | Phosphate + Xanthosine <-> Alpha-D-Ribose 1-phosphate + Xanthine | cytosol | 2.4.2.-, 2.4.2.1 | - | -
XPPT: Xanthine phosphoribosyltransferase | 5-Phospho-alpha-D-ribose 1-diphosphate + Xanthine -> Diphosphate + Xanthosine 5'-phosphate | cytosol | 2.4.2.22, 2.4.2.8 | k141_16_257 or k141_39_451 | -
GUAD: Guanine deaminase | Guanine + H2O + H+ -> Ammonium + Xanthine | cytosol | 3.5.4.3 | k141_26_11 | -
GUAPRT: Guanine phosphoribosyltransferase | Guanine + 5-Phospho-alpha-D-ribose 1-diphosphate -> GMP + Diphosphate | cytosol | 2.4.2.22, 2.4.2.7, 2.4.2.8 | k141_16_445 or k141_39_451 | -
GK1: Guanylate kinase (GMP:ATP) | ATP + GMP <-> ADP + GDP | cytosol | 2.7.4.8 | k141_16_83 | -
UPPRT: Uracil phosphoribosyltransferase | 5-Phospho-alpha-D-ribose 1-diphosphate + Uracil -> Diphosphate + UMP | cytosol | 2.4.2.9 | k141_39_149 | -
NTD2: 5'-nucleotidase (UMP) | H2O + UMP -> Phosphate + Uridine | cytosol | 3.1.3.5 | k141_16_89 | -
UMPK: UMP kinase | ATP + UMP <-> ADP + UDP | cytosol | 2.7.4.14, 2.7.4.22, 2.7.4.4 | k141_16_437 or k141_16_469 or (k141_16_437 and k141_16_469) | -
CYTK1: Cytidylate kinase (CMP) | ATP + CMP <-> ADP + CDP | cytosol | 2.7.4.14, 2.7.4.25 | k141_16_437 | -
NDPK3: Nucleoside-diphosphate kinase (ATP:CDP) | ATP + CDP <-> ADP + CTP | cytosol | 2.7.4.6 | k141_39_381 | -
NTP5: Nucleoside-triphosphatase (CTP) | CTP + H2O -> CDP + H+ + Phosphate | cytosol | 3.6.1.15, 3.6.1.5 | k141_39_261 | -
PYK4: Pyruvate kinase(4) | CDP + H+ + Phosphoenolpyruvate -> CTP + Pyruvate | cytosol | 2.7.1.40 | k141_16_239 | -
NTPP4: Nucleoside triphosphate pyrophosphorylase (ctp) | CTP + H2O -> CMP + H+ + Diphosphate | cytosol | 3.6.1.65, 3.6.1.8, 3.6.1.9 | k141_16_392 | -
RNTR3: Ribonucleoside triphosphate reductase  CTP | CTP + Reduced thioredoxin -> DCTP + H2O + Oxidized thioredoxin | cytosol | 1.17.4.2 | k141_37_17 or k141_38_60 or (k141_37_17 and k141_37_18) | -
DCTPD: DCTP deaminase | DCTP + H2O + H+ -> DUTP + Ammonium | cytosol | 3.5.4.13 | k141_26_14 | -
DUTPDP: DUTP diphosphatase | DUTP + H2O -> DUMP + H+ + Diphosphate | cytosol | 3.6.1.-, 3.6.1.23, 3.6.1.9 | k141_16_392 or k141_30_118 or k141_30_37 or k141_39_260 | -
NTD1: 5'-nucleotidase (dUMP) | DUMP + H2O -> Deoxyuridine + Phosphate | cytosol | 3.1.3.5, 3.1.3.89 | k141_16_89 | -
TMDS: Thymidylate synthase | DUMP + 5,10-Methylenetetrahydrofolate -> 7,8-Dihydrofolate + DTMP | cytosol | 2.1.1.45 | k141_39_431 | -
DTMPK: DTMP kinase | ATP + DTMP <-> ADP + DTDP | cytosol | 2.7.4.12, 2.7.4.13, 2.7.4.9 | k141_39_192 | -
NDPK4: Nucleoside-diphosphate kinase (ATP:dTDP) | ATP + DTDP <-> ADP + DTTP | cytosol | 2.7.4.6 | k141_39_381 | -
NTPP7: Nucleoside triphosphate pyrophosphorylase (dttp) | DTTP + H2O -> DTMP + H+ + Diphosphate | cytosol | 3.6.1.19, 3.6.1.9 | k141_16_392 or k141_30_118 | -
NTD5: 5'-nucleotidase (dTMP) | DTMP + H2O -> Phosphate + Thymidine | cytosol | 3.1.3.35, 3.1.3.5, 3.1.3.89 | k141_16_89 | -
TMDK1: Thymidine kinase (ATP:thymidine) | ATP + Thymidine -> ADP + DTMP + H+ | cytosol | 2.7.1.145, 2.7.1.21 | k141_39_192 | -
URIDK2r: Uridylate kinase (dUMP) | ATP + DUMP <-> ADP + DUDP | cytosol | 2.7.4.13, 2.7.4.4, 2.7.4.9 | k141_16_437 or k141_16_469 or k141_39_192 | -
NDPK6: Nucleoside-diphosphate kinase (ATP:dUDP) | ATP + DUDP <-> ADP + DUTP | cytosol | 2.7.4.6 | k141_39_381 | -
NDPK7: Nucleoside-diphosphate kinase (ATP:dCDP) | ATP + DCDP <-> ADP + DCTP | cytosol | 2.7.4.6 | k141_39_381 | -
NTPP3: Nucleoside triphosphate pyrophosphorylase (dctp) | DCTP + H2O -> DCMP + H+ + Diphosphate | cytosol | 3.6.1.12, 3.6.1.65, 3.6.1.9 | k141_16_392 or k141_30_118 | -
CYTK2: Cytidylate kinase (dCMP) | ATP + DCMP <-> ADP + DCDP | cytosol | 2.7.4.13, 2.7.4.14, 2.7.4.25 | k141_16_437 | -
RNTR3c: Ribonucleoside-triphosphate reductase (CTP) (flavodoxin) | CTP + Flavodoxin (reduced) - obsolete -> DCTP + Flavodoxin (oxidized) - obsolete + H2O | cytosol | - | k141_37_17 or (k141_37_17 and k141_37_18) | -
RNDR3: Ribonucleoside-diphosphate reductase (CDP) | CDP + Reduced thioredoxin -> DCDP + H2O + Oxidized thioredoxin | cytosol | 1.17.4.1 | k141_16_301 or k141_38_60 or (k141_16_301 and k141_16_303) | -
RNDR3b: Ribonucleoside-diphosphate reductase (CDP) (glutaredoxin) | CDP + Glutaredoxin (reduced) -> DCDP + Glutaredoxin (oxidized) + H2O | cytosol | - | k141_16_301 and k141_16_303 | -
DGUNC: Diguanylate cyclase | 2 GTP -> Cyclic diguanosine monophosphate + 2 Diphosphate | cytosol | - | k141_16_136 or k141_16_142 or k141_39_310 or k141_39_444 or k141_41_44 | -
GTPH1: GTP diphosphohydrolase | GTP + 2 H2O -> GMP + 2 H+ + 2 Phosphate | cytosol | 3.6.1.5 | k141_30_36 | -
GTPHs: GTP amine hydrolysis (spontaneous) | GTP + H2O + H+ -> Ammonium + XTP | cytosol | - | none (spontaneous) | -
NTPP11: Nucleoside triphosphate pyrophosphorylase (xtp) | H2O + XTP -> H+ + Diphosphate + Xanthosine 5'-phosphate | cytosol | 3.6.1.-, 3.6.1.66 | k141_16_392 or k141_39_260 | -
GUACYC: Guanylate cyclase | GTP -> 3',5'-Cyclic GMP + Diphosphate | cytosol | 4.6.1.1, 4.6.1.2 | k141_16_136 or k141_39_444 or k141_41_44 | -
PDE4: 3',5'-cyclic-nucleotide phosphodiesterase | 3',5'-Cyclic GMP + H2O -> GMP + H+ | cytosol | 3.1.4.17, 3.1.4.35 | k141_39_444 or k141_41_44 | -
INSH: Inosine hydrolase | H2O + Inosine -> Hypoxanthine + D-Ribose | cytosol | 3.2.2.1, 3.2.2.2, 3.2.2.8 | k141_16_59 or k141_43_28 | -
LDGUNPD: Linear diguanylate phosphodiesterase | 5-Phosphoguanylyl(3->5)guanosine + H2O -> 2 GMP + H+ | cytosol | - | k141_41_44 | -
NDPK1: Nucleoside-diphosphate kinase (ATP:GDP) | ATP + GDP <-> ADP + GTP | cytosol | 2.7.4.6 | k141_39_381 | -
NDPK2: Nucleoside-diphosphate kinase (ATP:UDP) | ATP + UDP <-> ADP + UTP | cytosol | 2.7.4.6 | k141_39_381 | -
NTPP8: Nucleoside triphosphate pyrophosphorylase (utp) | H2O + UTP -> H+ + Diphosphate + UMP | cytosol | 3.6.1.8, 3.6.1.9 | k141_16_392 or k141_39_260 | -
RNTR4: Ribonucleoside triphosphate reductase  UTP | Reduced thioredoxin + UTP -> DUTP + H2O + Oxidized thioredoxin | cytosol | 1.17.4.2 | k141_37_17 or k141_38_60 or (k141_37_17 and k141_37_18) | -
RNTR4c: Ribonucleoside-triphosphate reductase (UTP) (flavodoxin) | Flavodoxin (reduced) - obsolete + UTP -> DUTP + Flavodoxin (oxidized) - obsolete + H2O | cytosol | - | k141_37_17 or (k141_37_17 and k141_37_18) | -
NNATr: Nicotinate-nucleotide adenylyltransferase | ATP + H+ + Nicotinate D-ribonucleotide <-> Deamino-NAD+ + Diphosphate | cytosol | 2.7.7.1, 2.7.7.18 | k141_16_477 | -
NTD2pp: 5'-nucleotidase (UMP) | H2O + UMP -> Phosphate + Uridine | periplasm | 3.1.3.5 | k141_27_29 | -
NTP3: Nucleoside-triphosphatase (GTP) | GTP + H2O -> GDP + H+ + Phosphate | cytosol | 3.6.1.15, 3.6.1.5, 3.6.5.1, 3.6.5.2, 3.6.5.3, 3.6.5.4, 3.6.5.5, 3.6.5.6 | k141_16_75 or k141_30_146 or k141_39_391 or (k141_16_75 and k141_16_76) | -
NTPP2: Nucleoside triphosphate pyrophosphorylase (gtp) | GTP + H2O -> GMP + H+ + Diphosphate | cytosol | 3.6.1.-, 3.6.1.8, 3.6.1.9 | k141_16_301 or k141_16_392 or k141_39_260 | -
NTPP6: Nucleoside triphosphate pyrophosphorylase (atp) | ATP + H2O -> AMP + H+ + Diphosphate | cytosol | 3.6.1.8, 3.6.1.9 | k141_16_392 | -
PYK2: Pyruvate kinase(2) | H+ + Phosphoenolpyruvate + UDP -> Pyruvate + UTP | cytosol | 2.7.1.40 | k141_16_239 | -
PYK3: Pyruvate kinase(3) | GDP + H+ + Phosphoenolpyruvate -> GTP + Pyruvate | cytosol | 2.7.1.40 | k141_16_239 | -
RNDR1: Ribonucleoside-diphosphate reductase (ADP) | ADP + Reduced thioredoxin -> DADP + H2O + Oxidized thioredoxin | cytosol | 1.17.4.1 | k141_16_301 or k141_38_60 or (k141_16_301 and k141_16_303) | -
DADK: Deoxyadenylate kinase | ATP + DAMP <-> ADP + DADP | cytosol | 2.7.4.11, 2.7.4.13, 2.7.4.3 | k141_39_381 | -
NDPK8: Nucleoside-diphosphate kinase (ATP:dADP) | ATP + DADP <-> ADP + DATP | cytosol | 2.7.4.6 | k141_39_381 | -
DATPHs: DATP amine hydrolysis (spontaneous) | DATP + H2O + H+ -> DITP(4-) + Ammonium | cytosol | - | none (spontaneous) | -
NTPP10: Nucleoside triphosphate pyrophosphorylase (ditp) | DITP(4-) + H2O -> DIMP C10H12N4O7P + H+ + Diphosphate | cytosol | 3.6.1.-, 3.6.1.66 | k141_16_392 or k141_39_260 | -
NTD12: 5'-nucleotidase (dIMP) | DIMP C10H12N4O7P + H2O -> Deoxyinosine + Phosphate | cytosol | - | - | -
NTPP5: Nucleoside triphosphate pyrophosphorylase (datp) | DATP + H2O -> DAMP + H+ + Diphosphate | cytosol | 3.6.1.19, 3.6.1.9 | k141_16_392 | -
RNDR1b: Ribonucleoside-diphosphate reductase (ADP) (glutaredoxin) | ADP + Glutaredoxin (reduced) -> DADP + Glutaredoxin (oxidized) + H2O | cytosol | - | k141_16_301 and k141_16_303 | -
RNDR2: Ribonucleoside-diphosphate reductase (GDP) | GDP + Reduced thioredoxin -> DGDP + H2O + Oxidized thioredoxin | cytosol | 1.17.4.1 | k141_16_301 or k141_38_60 or (k141_16_301 and k141_16_303) | -
DGK1: Deoxyguanylate kinase (dGMP:ATP) | ATP + DGMP <-> ADP + DGDP | cytosol | 2.7.4.12, 2.7.4.13, 2.7.4.8 | k141_16_83 | -
NDPK5: Nucleoside-diphosphate kinase (ATP:dGDP) | ATP + DGDP <-> ADP + DGTP | cytosol | 2.7.4.6 | k141_39_381 | -
NTPP1: Nucleoside triphosphate pyrophosphorylase (dgtp) | DGTP + H2O -> DGMP + H+ + Diphosphate | cytosol | 3.6.1.-, 3.6.1.19, 3.6.1.9 | k141_16_392 or k141_39_260 | -
RNDR2b: Ribonucleoside-diphosphate reductase (GDP) (glutaredoxin) | GDP + Glutaredoxin (reduced) -> DGDP + Glutaredoxin (oxidized) + H2O | cytosol | - | k141_16_301 and k141_16_303 | -
RNDR4: Ribonucleoside-diphosphate reductase (UDP) | Reduced thioredoxin + UDP -> DUDP + H2O + Oxidized thioredoxin | cytosol | 1.17.4.1 | k141_16_301 or k141_16_392 or k141_38_60 or (k141_16_301 and k141_16_303) | -
RNDR4b: Ribonucleoside-diphosphate reductase (UDP) (glutaredoxin) | Glutaredoxin (reduced) + UDP -> DUDP + Glutaredoxin (oxidized) + H2O | cytosol | - | k141_16_301 and k141_16_303 | -
RNTR1: Ribonucleoside triphosphate reductase  ATP | ATP + Reduced thioredoxin -> DATP + H2O + Oxidized thioredoxin | cytosol | 1.17.4.2 | k141_37_17 or k141_38_60 or (k141_37_17 and k141_37_18) | -
RNTR1c: Ribonucleoside-triphosphate reductase (ATP) (flavodoxin) | ATP + Flavodoxin (reduced) - obsolete -> DATP + Flavodoxin (oxidized) - obsolete + H2O | cytosol | - | k141_37_17 or (k141_37_17 and k141_37_18) | -
RNTR2: Ribonucleoside triphosphate reductase  GTP | GTP + Reduced thioredoxin -> DGTP + H2O + Oxidized thioredoxin | cytosol | 1.17.4.2 | k141_37_17 or k141_38_60 or (k141_37_17 and k141_37_18) | -
RNTR2c: Ribonucleoside-triphosphate reductase (GTP) (flavodoxin) | Flavodoxin (reduced) - obsolete + GTP -> DGTP + Flavodoxin (oxidized) - obsolete + H2O | cytosol | - | k141_37_17 or (k141_37_17 and k141_37_18) | -
XTSNH: Xanthosine hydrolase | H2O + Xanthosine -> D-Ribose + Xanthine | cytosol | 3.2.2.1 | k141_16_59 | -

Genes: k141_27_29, k141_39_381, k141_16_83, k141_39_411, k141_16_445, k141_39_451, k141_39_419, k141_16_120, k141_16_437, k141_26_14, k141_16_136, k141_16_142, k141_39_310, k141_39_444, k141_41_44, k141_39_192, k141_39_68, k141_16_392, k141_30_118, k141_30_37, k141_39_260, k141_30_36, k141_26_11, k141_16_59, k141_43_28, k141_16_477, k141_16_89, k141_16_75, k141_30_146, k141_39_391, k141_16_76, k141_39_261, k141_16_301, k141_39_308, k141_16_239, k141_38_60, k141_16_303, k141_37_17, k141_37_18, k141_39_431, k141_16_469, k141_39_149, k141_16_257